AGORA2 Staphylococcus epidermidis NIHLM070: Inositol phosphate metabolism
Organism: Staphylococcus epidermidis NIHLM070
3 reactions and 1 gene.

reaction | equation | compartment | EC | gene rule | PMID
MI1PP: Myo-Inositol 1-Phosphatase | Water + 1D-myo-inositol 1-phosphate(2-) -> myo-inositol + hydrogenphosphate | cytosol | 3.1.3.25 | Staphylococcus_epidermidis_NIHLM070__.RAST.CDS.677 | -
MI3PP: Myo-Inositol 3-Phosphatase | Water + 1D-myo-inositol 3-phosphate(2-) -> myo-inositol + hydrogenphosphate | cytosol | 3.1.3.25 | Staphylococcus_epidermidis_NIHLM070__.RAST.CDS.677 | -
MI4PP: Myo-Inositol 4-Phosphatase | Water + 1D-myo-inositol 4-phosphate(2-) -> myo-inositol + hydrogenphosphate | cytosol | 3.1.3.25 | Staphylococcus_epidermidis_NIHLM070__.RAST.CDS.677 | -